One subsystem of blankName (saracardoso/Metabolic_Models), a genome-scale metabolic model of Homo sapiens: 6 reactions and 3 genes.

- H2O + thiamin-PP => H+ + Pi + thiamin-P in the mitochondria. MAR08744, encoded by NTPCR.
- ATP + thiamin => AMP + H+ + thiamin-PP in the cytosol. MAR04204 (EC 2.7.6.2), encoded by TPK1.
- ATP + thiamin-PP => ADP + thiamin-PPP in the cytosol. MAR04206 (EC 2.7.6.2), encoded by TPK1.
- H2O + thiamin-PPP => H+ + Pi + thiamin-PP in the cytosol. MAR04207 (EC 3.6.1.28), encoded by THTPA.
- H2O + thiamin-PP => H+ + Pi + thiamin-P in the cytosol. MAR04208 (EC 3.6.1.15), encoded by NTPCR.
- H2O + thiamin-P => Pi + thiamin in the cytosol. MAR08748, no gene assigned.

Genes: TPK1, THTPA, NTPCR

Subsystem: Thiamine metabolism